One subsystem of EMBL GEMs Fusobacterium nucleatum subsp animalis 7 1, a genome-scale metabolic model of Fusobacterium nucleatum subsp animalis 7 1: 14 reactions and 7 genes.
The model file names no subsystems; reactions are grouped by the subsystem or pathway that their identifiers have in BiGG, VMH, KEGG or MetaCyc, so a group may be only a fragment of its pathway.

1. Chloride transport out via proton antiport (2:1) (periplasm)
   H+ [cytosol] + 2 Chloride [periplasm] → 2 Chloride [cytosol] + H+ [periplasm]
   Genes: WP_008702835.1

2. Cobalt (Co+2) transport out via proton antiport (periplasm)
   Co2+ [cytosol] + H+ [periplasm] → H+ [cytosol] + Co2+ [periplasm]
   Genes: WP_008700517.1

3. Copper (Cu+2) ABC transporter (periplasm), EC 3.6.3.4
   ATP [cytosol] + Cu2+ [cytosol] + H2O [cytosol] → ADP [cytosol] + H+ [cytosol] + Phosphate [cytosol] + Cu2+ [periplasm]
   Genes: WP_005904666.1

4. FMNH2-dependent monooxygenase (methanesulfonate), EC 1.14.14.5
   Reduced FMN + Methanesulfonate + O2 → Formaldehyde + FMN + H+ + H2O + Sulfite  (cytosol)

5. Magnesium (Mg+2) ABC transporter (ubtake, periplasm), EC 3.6.3.2
   ATP [cytosol] + H2O [cytosol] + Magnesium [periplasm] → ADP [cytosol] + H+ [cytosol] + Magnesium [cytosol] + Phosphate [cytosol]
   Genes: WP_005909807.1 or WP_005910684.1 or WP_008700418.1

6. Manganese (Mn+2) transport out via proton antiport (periplasm)
   Mn2+ [cytosol] + H+ [periplasm] → H+ [cytosol] + Mn2+ [periplasm]
   Genes: WP_008700517.1

7. Ammonia reversible transport (periplasm)
   Ammonium [periplasm] ⇌ Ammonium [cytosol]
   Genes: none (spontaneous)

8. Nickle (Ni+2) transport out via proton antiport (periplasm)
   Nickel [cytosol] + H+ [periplasm] → H+ [cytosol] + Nickel [periplasm]
   Genes: WP_008700517.1

9. Sulfate transport in via proton symport (periplasm to cytoplasm)
   H+ [periplasm] + Sulfate [periplasm] → H+ [cytosol] + Sulfate [cytosol]

10. Cadmium (Cd+2) transport out via proton antiport (periplasm)
   Cadmium [cytosol] + H+ [periplasm] → H+ [cytosol] + Cadmium [periplasm]
   Genes: WP_008700517.1

11. Cadmium (+2) transport in via permease (no H+)
   Cadmium [periplasm] → Cadmium [cytosol]

12. Zinc (Zn+2) ABC transporter, efflux (periplasm), EC 3.6.3.5
   ATP [cytosol] + H2O [cytosol] + Zinc [cytosol] → ADP [cytosol] + H+ [cytosol] + Phosphate [cytosol] + Zinc [periplasm]
   Genes: WP_016361169.1

13. Zinc transport in via permease (no H+)
   Zinc [periplasm] → Zinc [cytosol]

14. Zinc (Zn+2) transport out via proton antiport (periplasm)
   Zinc [cytosol] + H+ [periplasm] → H+ [cytosol] + Zinc [periplasm]
   Genes: WP_008700517.1

Genes: WP_008700517.1, WP_008702835.1, WP_005904666.1, WP_005909807.1, WP_005910684.1, WP_008700418.1, WP_016361169.1

Subsystem: Inorganic Ion Transport and Metabolism